One subsystem of EMBL GEMs Rhodopseudomonas palustris BisB18, a genome-scale metabolic model of Rhodopseudomonas palustris BisB18: 15 reactions and 20 genes.
The model file names no subsystems; reactions are grouped by the subsystem or pathway that their identifiers have in BiGG, VMH, KEGG or MetaCyc, so a group may be only a fragment of its pathway.

reaction | equation | compartment | EC | gene rule | PMID
Homoserine O trans acetylase | Acetyl-CoA + L-Homoserine <-> CoA + O Acetyl L homoserine | cytosol | 2.3.1.31 | WP_011471798.1 or (WP_011474685.1 and WP_011474686.1) | -
O acetylhomoserine  thiol  lyase | Hydrogen sulfide + O Acetyl L homoserine -> Acetate + H+ + L-Homocysteine | cytosol | 2.5.1.49 | WP_011471798.1 or WP_011473136.1 or WP_011474463.1 | -
Adenosylhomocysteinase | S-Adenosyl-L-homocysteine + H2O <-> Adenosine + L-Homocysteine | cytosol | 3.3.1.1 | WP_011474559.1 | -
Methionine synthase | 5-Methyltetrahydrofolate + L-Homocysteine -> H+ + L-Methionine + 5,6,7,8-Tetrahydrofolate | cytosol | 2.1.1.13 | WP_011471934.1 or WP_011473935.1 or WP_011474152.1 | -
Methionine adenosyltransferase | ATP + H2O + L-Methionine -> S-Adenosyl-L-methionine + Phosphate + Diphosphate | cytosol | 2.5.1.6 | WP_011471645.1 or WP_011474560.1 | -
Cytosine 5 methyltransferase | S-Adenosyl-L-methionine + Cytosine <-> S-Adenosyl-L-homocysteine + H+ + 5-Methylcytosine | cytosol | 2.1.1.37 | - | -
Methionine oxidation (spontaneous) | Hydrogen peroxide + L-Methionine -> H2O + L-Methionine Sulfoxide | cytosol | - | none (spontaneous) | -
L-methionine-S-oxide reductase | L-Methionine Sulfoxide + Reduced thioredoxin -> H2O + L-Methionine + Oxidized thioredoxin | cytosol | 1.8.4.14 | WP_011474249.1 or WP_085978928.1 or (WP_011470747.1 and WP_011471138.1) or (WP_011470747.1 and WP_011472214.1) or (WP_011470747.1 and WP_011475339.1) or (WP_011470871.1 and WP_011471138.1) or (WP_011470871.1 and WP_011472214.1) or (WP_011470871.1 and WP_011475339.1) | -
Methionine oxidation 2 (spontaneous) | Hydrogen peroxide + L-Methionine -> H2O + L-methionine-R-sulfoxide | cytosol | - | none (spontaneous) | -
L-methionine-R-sulfoxide reductase | L-methionine-R-sulfoxide + Reduced thioredoxin -> H2O + L-Methionine + Oxidized thioredoxin | cytosol | 1.8.4.14 | WP_011474249.1 or (WP_011470747.1 and WP_011471947.1) or (WP_011470747.1 and WP_011474249.1) or (WP_011470871.1 and WP_011471947.1) or (WP_011470871.1 and WP_011474249.1) | -
METS | 5-Methyltetrahydrofolate + L-Homocysteine -> L-Methionine + 5,6,7,8-Tetrahydrofolate | cytosol | 2.1.1.13 | WP_011473935.1 or WP_011474152.1 | -
Homoserine O-succinyltransferase | L-Homoserine + Succinyl-CoA -> CoA + O-Succinyl-L-homoserine | cytosol | 2.3.1.46 | - | -
O-succinylhomoserine lyase (L-cysteine) | L-Cysteine + O-Succinyl-L-homoserine -> L-Cystathionine + H+ + Succinate | cytosol | 2.5.1.48 | WP_011474463.1 | -
Cystathionine b-lyase | L-Cystathionine + H2O -> L-Homocysteine + Ammonium + Pyruvate | cytosol | 4.4.1.8 | WP_011472995.1 or WP_011474463.1 | -
O-succinylhomoserine lyase (H2S) | Hydrogen sulfide + O-Succinyl-L-homoserine -> H+ + L-Homocysteine + Succinate | cytosol | 2.5.1.48 | WP_011471798.1 | -

Subsystem: Methionine Metabolism